# Pyruvate metabolism - Cardinium endosymbiont of Sogatella furcifera
KEGG pathway cec00620
Organism: Cardinium endosymbiont of Sogatella furcifera (Prokaryotes > Bacteria > Bacteroidota > Cardinium)
Projected from a reference pathway through KEGG orthologs, so not all of it need apply to this organism.
Class: Metabolism > Carbohydrate metabolism

Pyruvate oxidation, pyruvate => acetyl-CoA (module M00307, complete in this genome)
1. Pyruvate + Thiamin diphosphate => 2-(alpha-Hydroxyethyl)thiamine diphosphate. Pyruvate + Thiamin diphosphate <=> 2-(alpha-Hydroxyethyl)thiamine diphosphate + CO2 (R00014, EC 1.2.4.1). Catalysed by pyruvate dehydrogenase E1 component subunit alpha: CE557_304; pyruvate dehydrogenase E1 component subunit beta: CE557_403.
2. 2-(alpha-Hydroxyethyl)thiamine diphosphate + Enzyme N6-(lipoyl)lysine <=> [Dihydrolipoyllysine-residue acetyltransferase] S-acetyldihydrolipoyllysine + Thiamin diphosphate (R03270, EC 1.2.4.1). Catalysed by pyruvate dehydrogenase E1 component subunit alpha: CE557_304; pyruvate dehydrogenase E1 component subunit beta: CE557_403.
3. [Dihydrolipoyllysine-residue acetyltransferase] S-acetyldihydrolipoyllysine <=> Acetyl-CoA + Enzyme N6-(dihydrolipoyl)lysine. Acetyl-CoA + Enzyme N6-(dihydrolipoyl)lysine <=> CoA + [Dihydrolipoyllysine-residue acetyltransferase] S-acetyldihydrolipoyllysine (R02569, EC 2.3.1.12). Catalysed by pyruvate dehydrogenase E2 component (dihydrolipoyllysine-residue acetyltransferase): CE557_575.
* Alternative to steps 1-3: Pyruvate => Acetyl-CoA. Pyruvate + CoA + NAD+ <=> Acetyl-CoA + CO2 + NADH + H+ (R00209, EC 1.2.1.104). Catalysed by pyruvate dehydrogenase E1 component subunit alpha: CE557_304; pyruvate dehydrogenase E1 component subunit beta: CE557_403; dihydrolipoyl dehydrogenase: CE557_470; pyruvate dehydrogenase E2 component (dihydrolipoyllysine-residue acetyltransferase): CE557_575.
4. Enzyme N6-(dihydrolipoyl)lysine <=> Enzyme N6-(lipoyl)lysine. Enzyme N6-(dihydrolipoyl)lysine + NAD+ <=> Enzyme N6-(lipoyl)lysine + NADH + H+ (R07618, EC 1.8.1.4). Catalysed by dihydrolipoyl dehydrogenase: CE557_470.

CAM (Crassulacean acid metabolism), light (module M00169, complete in this genome)
1. (S)-Malate <=> Pyruvate + CO2. (S)-Malate + NADP+ <=> Pyruvate + CO2 + NADPH + H+ (R00216, EC 1.1.1.40). Catalysed by malate dehydrogenase (oxaloacetate-decarboxylating)(NADP+): CE557_237.
2. Pyruvate <=> Phosphoenolpyruvate. ATP + Pyruvate + Orthophosphate <=> AMP + Phosphoenolpyruvate + Diphosphate (R00206, EC 2.7.9.1). Catalysed by pyruvate, orthophosphate dikinase: CE557_218.

Further reactions
* Acetate <=> Acetyl adenylate. ATP + Acetate <=> Diphosphate + Acetyl adenylate (R00316, EC 6.2.1.1). Catalysed by acetyl-CoA synthetase: CE557_541.
* Acetyl adenylate <=> Acetyl-CoA. Acetyl adenylate + CoA <=> AMP + Acetyl-CoA (R00236, EC 6.2.1.1). Catalysed by acetyl-CoA synthetase: CE557_541.
* Acetyl-CoA => Malonyl-CoA. ATP + Acetyl-CoA + HCO3- <=> ADP + Orthophosphate + Malonyl-CoA (R00742, EC 6.4.1.2). Catalysed by acetyl-CoA carboxylase, biotin carboxylase subunit: CE557_420; acetyl-CoA carboxylase carboxyl transferase subunit alpha: CE557_504; acetyl-CoA carboxylase carboxyl transferase subunit beta: CE557_127; acetyl-CoA carboxylase biotin carboxyl carrier protein: CE557_419.

Modules complete in this genome
* Pyruvate oxidation, pyruvate => acetyl-CoA (M00307)
* CAM (Crassulacean acid metabolism), light (M00169)
